Starch and sucrose metabolism in an organism or community that the file does not name
Subsystem of SRR9222513.asm1 (Gibbons-Lab/2021_microbiome_course_data), a genome-scale metabolic model of an organism or community that the file does not name. It holds 3 reactions and 1 gene.
The model file names no subsystems; reactions are grouped by the subsystem or pathway that their identifiers have in BiGG, VMH, KEGG or MetaCyc, so a group may be only a fragment of its pathway.

reaction | equation | compartment | EC | gene rule | PMID
Beta-glucosidase | Cellobiose + H2O <-> 2 D-Glucose | cytosol | 3.2.1.21, 3.2.1.74 | - | -
Maltose 6  phosphate glucosidase | H2O + Maltose 6'-phosphate <-> D-Glucose 6-phosphate + D-Glucose | cytosol | 3.2.1.122 | - | -
MNXR86162 | Maltose + Phosphate -> H2O + Maltose 6'-phosphate | cytosol | - | k141_246_24 | -